iRL766 (Fxe/biomodels): Reactions with no subsystem (part 2 of 4)
Organism: an organism or community that the file does not name
970 reactions and 642 genes.

- malonyl-CoA + acyl-carrier protein <=> CoA + malonyl-[acp] in the cytoplasm. [Acyl-carrier-protein] malonyltransferase, encoded by AER085C.
- malonyl-[acp] + tetradecanoyl-[acp] => CO2 + acyl-carrier protein + 3-oxohexadecanoyl-[acp] in the cytoplasm. 3-oxoacyl-[acyl-carrier-protein] synthase, encoded by AFL138W.
- CoA + decanoyl-[acp] <=> acyl-carrier protein + decanoyl-CoA in the cytoplasm. [Acyl-carrier-protein] acetyltransferase, encoded by AER085C.
- CoA + tetradecanoyl-[acp] <=> myristoyl-CoA + acyl-carrier protein in the cytoplasm. [Acyl-carrier-protein] acetyltransferase, encoded by AER085C.
- myristoyl-CoA + glycylpeptide <=> CoA + N-tetradecanoylglycylpeptide in the cytoplasm. Glycylpeptide N-tetradecanoyltransferase, encoded by AAR077C.
- oxygen + myristoyl-CoA => tetradecanoyl-9-ene-CoA in the cytoplasm. Acyl-CoA desaturase 1, encoded by AAR153C or AAL078W.
- 3-oxohexadecanoyl-[acp] + NADPH <=> (R)-3-hydroxypalmitoyl-[acp] + NADP(+) in the cytoplasm. 3-oxoacyl-[acyl-carrier-protein] reductase, encoded by AFL138W.
- (R)-3-hydroxypalmitoyl-[acp] => trans-hexadec-2-enoyl-[acp] in the cytoplasm. 3-hydroxyacyl-[acyl-carrier-protein] dehydrase, encoded by AER085C.
- trans-oct-2-enoyl-[acp] + NADPH <=> octanoyl-[acp] + NADP(+) in the cytoplasm. Enoyl-[acyl-carrier-protein] reductase [NADH], encoded by AER085C.
- malonyl-[acp] + octanoyl-[acp] => CO2 + acyl-carrier protein + 3-oxodecanoyl-[acp] in the cytoplasm. 3-oxoacyl-[acyl-carrier-protein] synthase, encoded by AFL138W.
- 3-oxodecanoyl-[acp] + NADPH <=> (R)-3-hydroxydecanoyl-[acp] + NADP(+) in the cytoplasm. 3-oxoacyl-[acyl-carrier-protein] reductase, encoded by AFL138W.
- (R)-3-hydroxydecanoyl-[acp] => trans-dec-2-enoyl-[acp] in the cytoplasm. 3-hydroxyacyl-[acyl-carrier-protein] dehydrase, encoded by AER085C.
- trans-dec-2-enoyl-[acp] + NADPH <=> decanoyl-[acp] + NADP(+) in the cytoplasm. Enoyl-[acyl-carrier-protein] reductase [NADH], encoded by AER085C.
- decanoyl-[acp] => acyl-carrier protein + decanoic acid in the cytoplasm. Acyl-[acyl-carrier-protein] hydrolase, encoded by AER085C. Closed in the default model.
- malonyl-[acp] + decanoyl-[acp] => CO2 + acyl-carrier protein + 3-oxododecanoyl-[acp] in the cytoplasm. 3-oxoacyl-[acyl-carrier-protein] synthase, encoded by AFL138W.
- 3-oxododecanoyl-[acp] + NADPH <=> (R)-3-hydroxydodecanoyl-[acp] + NADP(+) in the cytoplasm. 3-oxoacyl-[acyl-carrier-protein] reductase, encoded by AFL138W.
- (R)-3-hydroxydodecanoyl-[acp] => trans-dodec-2-enoyl-[acp] in the cytoplasm. 3-hydroxyacyl-[acyl-carrier-protein] dehydrase, encoded by AER085C.
- acetoacetyl-[acp] + NADPH <=> (R)-3-hydroxybutanoyl-[acp] + NADP(+) in the cytoplasm. 3-oxoacyl-[acyl-carrier-protein] reductase, encoded by AFL138W.
- (R)-3-hydroxybutanoyl-[acp] => trans-but-2-enoyl-[acp] in the cytoplasm. 3-hydroxyacyl-[acyl-carrier-protein] dehydrase, encoded by AER085C.
- 3-oxooctanoyl-[acp] + NADPH <=> (R)-3-hydroxyoctanoyl-[acp] + NADP(+) in the cytoplasm. 3-oxoacyl-[acyl-carrier-protein] reductase, encoded by AFL138W.
- (R)-3-hydroxyoctanoyl-[acp] => trans-oct-2-enoyl-[acp] in the cytoplasm. 3-hydroxyacyl-[acyl-carrier-protein] dehydrase, encoded by AER085C.
- NADPH + L-1-pyrroline-3-hydroxy-5-carboxylate <=> NADP(+) + trans-4-hydroxy-L-proline in the cytoplasm. Pyrroline-5-carboxylate reductase, encoded by ABR168W.
- NADP(+) => NADPH in the cytoplasm. Model-specific reaction, used to affect NADPH levels by converting NADP+ to NADPH, no gene assigned. Closed in the default model.
- polyprenyl[c]+ NADPH <=> NADP(+) + dolichol in the cytoplasm. polyprenol reductase, encoded by ADL073W.
- NADP(+) + succinate semialdehyde => NADPH + succinate in the cytoplasm. Succinate-semialdehyde dehydrogenase [NADP+], encoded by AER007W.
- 3-oxohexanoyl-[acp] + NADPH <=> (R)-3-hydroxyhexanoyl-[acp] + NADP(+) in the cytoplasm. 3-oxoacyl-[acyl-carrier-protein] reductase, encoded by AFL138W.
- (R)-3-hydroxyhexanoyl-[acp] => trans-hex-2-enoyl-[acp] in the cytoplasm. 3-hydroxyacyl-[acyl-carrier-protein] dehydrase, encoded by AER085C.
- trans-hex-2-enoyl-[acp] + NADPH <=> hexanoyl-[acp] + NADP(+) in the cytoplasm. Enoyl-[acyl-carrier-protein] reductase [NADH], encoded by AER085C.
- malonyl-[acp] + hexanoyl-[acp] => CO2 + acyl-carrier protein + 3-oxooctanoyl-[acp] in the cytoplasm. 3-oxoacyl-[acyl-carrier-protein] synthase, encoded by AFL138W.
- 6-phospho-D-gluconate + NADP(+) => CO2 + D-ribulose 5-phosphate + NADPH in the cytoplasm. 6-phosphogluconate dehydrogenase, decarboxylating 1, encoded by AFR129W.
- D-ribulose 5-phosphate <=> D-ribose 5-phosphate in the cytoplasm. Ribose-5-phosphate isomerase, encoded by ACL077C.
- D-ribose 1-phosphate <=> D-ribose 5-phosphate in the cytoplasm. Phosphoglucomutase-1, encoded by ABL029W or ABL126W.
- D-ribose 5-phosphate + D-xylulose 5-phosphate <=> D-glyceraldehyde 3-phosphate + sedoheptulose 7-phosphate in the cytoplasm. Transketolase 1, encoded by ADL366W.
- D-glyceraldehyde 3-phosphate + phosphate + NAD(+) <=> 3-phospho-D-glyceroyl phosphate + NADH in the cytoplasm. Glyceraldehyde-3-phosphate dehydrogenase 1, encoded by AER031C.
- 3-phospho-D-glyceroyl phosphate <=> 2,3-bisphospho-D-glycerate in the cytoplasm. Phosphoglycerate mutase 1, encoded by ACR056W.
- ADP + 3-phospho-D-glyceroyl phosphate <=> ATP + 3-phospho-D-glycerate in the cytoplasm. Phosphoglycerate kinase, encoded by AEL038C.
- 3-phospho-D-glycerate <=> 2-phospho-D-glycerate in the cytoplasm. Phosphoglycerate mutase 1, encoded by AER228C or ACR056W or ADR323W.
- NAD(+) + 3-phospho-D-glycerate => NADH + 3-phosphonooxypyruvate in the cytoplasm. D-3-phosphoglycerate dehydrogenase 1, encoded by ACL032C.
- glycerone phosphate <=> D-glyceraldehyde 3-phosphate in the cytoplasm. Triosephosphate isomerase, encoded by AGL201C.
- beta-D-fructofuranose 1,6-bisphosphate <=> D-glyceraldehyde 3-phosphate + glycerone phosphate in the cytoplasm. Fructose-bisphosphate aldolase, encoded by ABR068C.
- D-glyceraldehyde 3-phosphate + sedoheptulose 7-phosphate <=> D-erythrose 4-phosphate + beta-D-fructofuranose 6-phosphate in the cytoplasm. Transaldolase, encoded by ACL196W.
- phosphoenolpyruvate + D-erythrose 4-phosphate => 2-dehydro-3-deoxy-D-arabino-heptonate 7-phosphate + phosphate in the cytoplasm. Phospho-2-keto-3-deoxyheptonate aldolase, encoded by ABL102C or AFL047W.
- 2-dehydro-3-deoxy-D-arabino-heptonate 7-phosphate => 3-dehydroquinate + phosphate in the cytoplasm. 3-dehydroquinate synthase, encoded by AGR066W.
- 3-dehydroquinate => 3-dehydroshikimate in the cytoplasm. 3-dehydroquinate dehydratase, encoded by AGR066W.
- 3-dehydroshikimate + NADPH => shikimate + NADP(+) in the cytoplasm. Shikimate dehydrogenase, encoded by AGR066W.
- shikimate + ATP => ADP + shikimate 3-phosphate in the cytoplasm. Shikimate kinase, encoded by AGR066W.
- shikimate 3-phosphate + phosphoenolpyruvate => 5-O-(1-carboxyvinyl)-3-phosphoshikimate + phosphate in the cytoplasm. 3-phosphoshikimate 1-carboxyvinyltransferase, encoded by AGR066W.
- 5-O-(1-carboxyvinyl)-3-phosphoshikimate => phosphate + chorismate in the cytoplasm. Chorismate synthase, encoded by ADL287C.
- chorismate => prephenate in the cytoplasm. Chorismate mutase, encoded by ADL326W.
- prephenate => CO2 + phenylpyruvate in the cytoplasm. Prephenate dehydratase, encoded by ADL180C.
- phenylpyruvate <=> CO2 + phenylacetaldehyde in the cytoplasm. Phenylpyruvate decarboxylase, encoded by ACR211W.
- prephenate + NAD(+) => 3-(4-hydroxyphenyl)pyruvate + CO2 + NADH in the cytoplasm. Prephanate dehydrogenase, encoded by AGR219W.
- L-glutamine + chorismate => L-glutamate + 4-amino-4-deoxychorismate in the cytoplasm. Aminodeoxychorismate synthase, encoded by AER267W.
- L-glutamate + ATP + dihydropteroate => ADP + phosphate + dihydrofolate in the cytoplasm. Dihydrofolate synthase, encoded by ACR134W or AEL310C.
- dihydrofolate + NADPH => tetrahydrofolate + NADP(+) in the cytoplasm. Dihydrofolate reductase, encoded by ACR124W.
- ATP + tetrahydrofolate + formate => ADP + phosphate + 10-formyltetrahydrofolate in the cytoplasm. Formyltetrahydrofolate synthetase, encoded by ACL121C or AER178W.
- L-tyrosine + 10-formyltetrahydrofolate => tetrahydrofolate + N-Formyl-L-tyrosine in the cytoplasm. L-tyrosine N-formyltransferase, encoded by AFR401W.
- NADPH + 2 N-Formyl-L-tyrosine => N,N-bisformyl-dityrosine + NADP(+) in the cytoplasm. N-formyltyrosine oxidase, encoded by AFR400C and AAL121C.
- 5,10-methylenetetrahydrofolate + NADP(+) <=> 5,10-methenyltetrahydrofolate + NADPH in the cytoplasm. Methylenetetrahydrofolate dehydrogenase, encoded by ACL121C or AER178W.
- 5,10-methenyltetrahydrofolate <=> 10-formyltetrahydrofolate in the cytoplasm. Methenyltetrahydrofolate cyclohydrolase, encoded by ACL121C or AER178W.
- 10-formyltetrahydrofolate + N(1)-(5-phospho-D-ribosyl)glycinamide => tetrahydrofolate + N(2)-formyl-N(1)-(5-phospho-D-ribosyl)glycinamide in the cytoplasm. Phosphoribosylglycinamide formyltransferase, encoded by AAR120C.
- L-glutamine + ATP + N(2)-formyl-N(1)-(5-phospho-D-ribosyl)glycinamide => ADP + L-glutamate + phosphate + 2-formamido-N(1)-(5-phospho-D-ribosyl)acetamidine in the cytoplasm. Phosphoribosylformylglycinamidine synthase, encoded by AFR573C.
- L-glutamate + ATP + tRNA(Glu) => AMP + diphosphate + L-glutamyl-tRNA(Glu) in the cytoplasm. Glutamyl-tRNA synthetase, cytoplasmic, encoded by AFR264W.
- L-glutamate + NAD(+) => NH3 + 2-oxoglutarate + NADH in the cytoplasm. NAD-specific glutamate dehydrogenase, encoded by AGL040C.
- L-glutamate + NADPH + L-2-aminoadipate 6-semialdehyde <=> NADP(+) + L-saccharopine in the cytoplasm. Saccharopine dehydrogenase [NADP+, L-glutamate-forming], encoded by ABR116C.
- NADP(+) + acetaldehyde => acetate + NADPH in the cytoplasm. Magnesium-activated aldehyde dehydrogenase, cytosolic, encoded by ACL044W or ADR417W.
- trans-tetradec-2-enoyl-[acp] + NADPH <=> tetradecanoyl-[acp] + NADP(+) in the cytoplasm. Enoyl-[acyl-carrier-protein] reductase [NADH], encoded by AER085C.
- tetradecanoyl-[acp] => myristic acid + acyl-carrier protein in the cytoplasm. Acyl-[acyl-carrier-protein] hydrolase, encoded by AER085C. Closed in the default model.
- CoA + myristic acid + ATP => myristoyl-CoA + AMP + diphosphate in the cytoplasm. Long-chain-fatty-acid--CoA ligase 1, encoded by ABL018C.
- 3-oxotetradecanoyl-[acp] + NADPH <=> (R)-3-hydroxytetradecanoyl-[acp] + NADP(+) in the cytoplasm. 3-oxoacyl-[acyl-carrier-protein] reductase, encoded by AFL138W.
- (R)-3-hydroxytetradecanoyl-[acp] => trans-tetradec-2-enoyl-[acp] in the cytoplasm. 3-hydroxyacyl-[acyl-carrier-protein] dehydrase, encoded by AER085C.
- alpha-D-glucose 6-phosphate + NADP(+) <=> NADPH + 6-O-phosphono-D-glucono-1,5-lactone in the cytoplasm. Glucose-6-phosphate 1-dehydrogenase, encoded by ABL206C.
- 6-O-phosphono-D-glucono-1,5-lactone => 6-phospho-D-gluconate in the cytoplasm. Probable 6-phosphogluconolactonase 1, encoded by AER268W or AEL215C.
- L-glutamate + 2-oxo-4-methylthiobutanoate => 2-oxoglutarate + L-methionine in the cytoplasm. Branched-chain-amino-acid aminotransferase, cytosolic, encoded by (ADL384W and AFR548C) or (AGR167W and AFR548C).
- ATP + L-methionine => phosphate + S-adenosyl-L-methionine + diphosphate in the cytoplasm. S-adenosylmethionine synthetase 1, encoded by AFR692C.
- S-adenosyl-L-methionine + zymosterol => S-adenosyl-L-homocysteine + fecosterol in the cytoplasm. Sterol 24-C-methyltransferase, encoded by ADR196W.
- fecosterol => episterol in the cytoplasm. C-8 sterol isomerase, encoded by AFL181C.
- oxygen + episterol + NADPH => 5,7,24(28)-ergostatrienol + NADP(+) in the cytoplasm. C-5 sterol desaturase, encoded by AFR151C.
- oxygen + 5,7,24(28)-ergostatrienol + NADPH => ergosta-5,7,22,24(28)-tetraen-3beta-ol + NADP(+) in the cytoplasm. Cytochrome P450 61, encoded by ABR053C.
- ergosta-5,7,22,24(28)-tetraen-3beta-ol + NADPH => ergosterol + NADP(+) in the cytoplasm. Delta(24(24(1)))-sterol reductase, encoded by AGL087C.
- S-adenosyl-L-methionine + uroporphyrinogen III => S-adenosyl-L-homocysteine + dihydrosirohydrochlorin in the cytoplasm. Uroporphyrinogen-III C-methyltransferase, encoded by AGR298C.
- NADPH + dihydrosirohydrochlorin => NADP(+) + sirohydrochlorin in the cytoplasm. sirohydrochlorin dehydrogenase, encoded by AAR152W.
- sirohydrochlorin + Fe2+ => Siroheme in the cytoplasm. sirohydrochlorin ferrochetalase, encoded by AAR152W.
- S-adenosyl-L-methionine + nicotinamide => S-adenosyl-L-homocysteine + 1-Methylnicotinamide in the cytoplasm. Nicotinamide N-methyltransferase, encoded by AGR284W.
- S-adenosyl-L-methionine <=> CO2 + S-adenosylmethioninamine in the cytoplasm. S-adenosylmethionine decarboxylase proenzyme, encoded by ABL061C.
- spermidine + S-adenosylmethioninamine => spermine + 5'-S-methyl-5'-thioadenosine in the cytoplasm. Spermine synthase, encoded by ADL340W.
- O2 + spermine => hydrogen peroxide + spermidine + 3-aminopropanal in the cytoplasm. poylamine oxidase, encoded by ABR057W.
- acetyl-CoA + spermidine => N1-acetylspermidine + CoA in the cytoplasm. Diamine transaminase, no gene assigned.
- N1-acetylspermidine + oxygen => N-acetylputrescine + hydrogen peroxide + 3-aminopropanal in the cytoplasm. Polyamine oxidase, no gene assigned.
- N-acetylputrescine + oxygen => 4-aminobutanal + hydrogen peroxide + 3-aminopropanal in the cytoplasm. Polyamine oxidase, no gene assigned. Closed in the default model.
- NAD(+) + 3-aminopropanal <=> NADH + beta-alanine in the cytoplasm. nan, encoded by ACL044W or ADR417W or AFL201W.
- ATP + (R)-pantoate + beta-alanine => (R)-pantothenate + AMP + diphosphate in the cytoplasm. Pantoate--beta-alanine ligase, encoded by AFR282W.
- (R)-pantothenate + ATP => ADP + (R)-4'-phosphopantothenate in the cytoplasm. Pantothenate kinase, encoded by AFR729C.
- acetyl-CoA + spermine => N1-acetylspermine + CoA in the cytoplasm. Diamine transaminase, no gene assigned.
- N1-acetylspermine + oxygen => N1-acetylspermidine + hydrogen peroxide + 3-aminopropanal in the cytoplasm. Polyamine oxidase, no gene assigned.
- phosphate + 5'-S-methyl-5'-thioadenosine => adenine + 5-methylthio-5-deoxy-D-ribose 1-phosphate in the cytoplasm. 5'-methylthioadenosine phosphorylase, encoded by AAL160W.
- 5-methylthio-5-deoxy-D-ribose 1-phosphate => 5-methylthio-5-deoxy-D-ribulose 1-phosphate in the cytoplasm. 5'-methylthioribose-1-phosphate isomerase, encoded by AAR098W.
- 5-methylthio-5-deoxy-D-ribulose 1-phosphate => 5-methylthio-2,3-dioxopentyl phosphate in the cytoplasm. 5'-methylthioribulose-1-phosphate dehydratase, encoded by ACL126W.
- 5-methylthio-2,3-dioxopentyl phosphate => phosphate + 1,2-dihydroxy-3-keto-5-methylthiopentene in the cytoplasm. 2,3-dioxomethiopentane-1-phosphate enolase/phosphatase, encoded by AFR359C.
- oxygen + 1,2-dihydroxy-3-keto-5-methylthiopentene => 2-oxo-4-methylthiobutanoate + formate in the cytoplasm. acireductone dioxygenase, encoded by ADR021W.
- L-formylkynurenine <=> formate + L-kynurenine in the cytoplasm. N-Formyl-L-kynurenine amidohydrolase, encoded by AEL170C or ADR190W.
- S-formylglutathione <=> glutathione + formate in the cytoplasm. S-formylglutathione hydrolase, encoded by AEL156W.
- glutathione + methylglyoxal <=> (R)-S-lactoylglutathione in the cytoplasm. Lactoylglutathione lyase, encoded by ADR286C.
- (R)-S-lactoylglutathione <=> glutathione + (R)-lactate in the cytoplasm. Hydroxyacylglutathione hydrolase, cytoplasmic isozyme, encoded by ACR084C.
- glutathione + NAD(+) + formaldehyde <=> NADH + S-formylglutathione in the cytoplasm. S-(hydroxymethyl)glutathione dehydrogenase, encoded by ACL148C.
- glutathione => L-glutamate + L-cysteinylglycine in the cytoplasm. nan, no gene assigned.
- hydrogen peroxide + 2 glutathione <=> oxidized glutathione in the cytoplasm. Glutathione peroxidase 1, encoded by AFL039C.
- oxidized glutathione + NADPH => NADP(+) + 2 Reduced glutathione in the cytoplasm. glutathione oxidoreductase, encoded by AFR710W or AGR111W or ADR053W.
- hydrogen peroxide + 2 Reduced glutathione => oxidized glutathione in the cytoplasm. glutathione peridoxase, encoded by AFR710W.
- oxidized glutathione + NADPH => 2 glutathione + NADP(+) in the cytoplasm. Glutathione reductase, encoded by AGR196W.
- oxygen + NADPH + L-kynurenine => NADP(+) + 3-hydroxykynurenine in the cytoplasm. Kynurenine 3-monooxygenase, encoded by AGL276W.
- 3-hydroxykynurenine => L-alanine + 3-hydroxyanthranilate in the cytoplasm. Kynureninase, encoded by AGL098W.
- tRNA(Ala) + ATP + L-alanine => L-alanyl-tRNA(Ala) + AMP + diphosphate in the cytoplasm. Alanyl-tRNA synthetase, cytoplasmic, encoded by ADR363C.
- oxygen + 3-hydroxyanthranilate => 2-amino-3-carboxymuconate semialdehyde in the cytoplasm. 3-hydroxyanthranilate 3,4-dioxygenase, encoded by ACL127W.
- 2-amino-3-carboxymuconate semialdehyde => 2-aminomuconic 6-semialdehyde + CO2 in the cytoplasm. Picolinic acid decarboxylase, no gene assigned.
- 2-aminomuconic 6-semialdehyde + NAD(+) => 2-aminomuconate + NADH in the cytoplasm. Hypothetical enzyme, no gene assigned.
- 2-aminomuconate + NADPH => NH3 + NADP(+) + 2-oxoadipate in the cytoplasm. Hypothetical enzyme, no gene assigned.
- L-kynurenine => L-alanine + anthranilate in the cytoplasm. Kynureninase, encoded by AGL098W.
- 5-phospho-alpha-D-ribose 1-diphosphate + anthranilate => diphosphate + N-(5-phospho-D-ribosyl)anthranilate in the cytoplasm. Anthranilate phosphoribosyltransferase, encoded by AER239W.
- N-(5-phospho-D-ribosyl)anthranilate => 1-(2-carboxyphenylamino)-1-deoxy-D-ribulose 5-phosphate in the cytoplasm. N-(5'-phosphoribosyl)anthranilate isomerase, encoded by AER014W.
- 1-(2-carboxyphenylamino)-1-deoxy-D-ribulose 5-phosphate => CO2 + 1-(indol-3-yl)glycerol 3-phosphate in the cytoplasm. Indole-3-glycerol phosphate synthase, encoded by AER446W.
- L-serine + 1-(indol-3-yl)glycerol 3-phosphate => L-tryptophan + D-glyceraldehyde 3-phosphate in the cytoplasm. Tryptophan synthase, encoded by AFR485C.
- L-tryptophan + oxygen => L-formylkynurenine in the cytoplasm. Indoleamine 2,3-dioxygenase family protein, encoded by ACR188C.
- D-erythrose 4-phosphate + D-xylulose 5-phosphate <=> D-glyceraldehyde 3-phosphate + beta-D-fructofuranose 6-phosphate in the cytoplasm. Transketolase 1, encoded by ADL366W.
- ATP + beta-D-fructofuranose 6-phosphate => ADP + beta-D-fructofuranose 1,6-bisphosphate in the cytoplasm. Phosphofructokinase 1, encoded by AEL208W or AFL185W.
- beta-D-fructofuranose 1,6-bisphosphate => phosphate + beta-D-fructofuranose 6-phosphate in the cytoplasm. Fructose-1,6-bisphosphatase, encoded by AFR593C.
- beta-D-glucose 6-phosphate <=> beta-D-fructofuranose 6-phosphate in the cytoplasm. Glucose-6-phosphate isomerase, encoded by AEL249C.
- alpha-D-glucose 6-phosphate <=> beta-D-fructofuranose 6-phosphate in the cytoplasm. Glucose-6-phosphate isomerase, encoded by AEL249C.
- S-adenosyl-L-methionine + putrescine => spermidine + 5'-S-methyl-5'-thioadenosine in the cytoplasm. Spermidine synthase, encoded by ADL340W.
- S-adenosyl-L-methionine + 2-nonaprenyl-6-hydroxyphenol => S-adenosyl-L-homocysteine + 2-nonaprenyl-6-methoxyphenol in the cytoplasm. Dimethyladenosine transferase, encoded by ACR026W.
- 2-hexaprenyl-6-hydroxyphenol + S-adenosyl-L-methionine => 2-hexaprenyl-6-methoxyphenol + S-adenosyl-L-homocysteine in the cytoplasm. Dimethyladenosine transferase, encoded by ACR026W.
- ATP + 2-formamido-N(1)-(5-phospho-D-ribosyl)acetamidine => ADP + phosphate + 5-amino-1-(5-phospho-D-ribosyl)imidazole in the cytoplasm. Phosphoribosylformylglycinamidine cyclo-ligase, encoded by AFR254C.
- 5-amino-1-(5-phospho-D-ribosyl)imidazole => 4-amino-5-hydroxymethyl-2-methylpyrimidine in the cytoplasm. ThiC protein, no gene assigned. Closed in the default model.
- ATP + 4-amino-5-hydroxymethyl-2-methylpyrimidine => ADP + 4-amino-2-methyl-5-phosphomethylpyrimidine in the cytoplasm. Phosphomethylpyrimidine kinase THI20, encoded by AER226W.
- ATP + 4-amino-2-methyl-5-phosphomethylpyrimidine => ADP + 4-amino-2-methyl-5-diphosphomethylpyrimidine in the cytoplasm. Phosphomethylpyrimidine kinase THI20, encoded by AER226W.
- 1-(5-phospho-D-ribosyl)-5-amino-4-imidazolecarboxylate <=> CO2 + 5-amino-1-(5-phospho-D-ribosyl)imidazole in the cytoplasm. Phosphoribosylaminoimidazole carboxylase, encoded by ACR210C.
- ATP + 10-formyltetrahydrofolate => ADP + 5-methyltetrahydrofolate + phosphate in the cytoplasm. 5-formyltetrahydrofolate cyclo-ligase, no gene assigned.
- 5-methyltetrahydrofolate + homocysteine => tetrahydrofolate + L-methionine in the cytoplasm. Methionine synthase, no gene assigned.
- 4-amino-4-deoxychorismate => pyruvate + 4-aminobenzoate in the cytoplasm. 4-aminobenzoate synthase, encoded by AGR330W.
- pyruvate => CO2 + acetaldehyde in the cytoplasm. Pyruvate decarboxylase isozyme 1, encoded by AAL073W or ACL134C or ADR254W.
- NAD(+) + ethanol <=> NADH + acetaldehyde in the cytoplasm. Alcohol dehydrogenase 1, encoded by AAR084W or ABL033C or AER032W or ACL148C.
- NAD(+) + acetaldehyde => acetate + NADH in the cytoplasm. Aldehyde dehydrogenase [NAD(P)+] 1, encoded by AFL201W.
- (2-amino-4-hydroxy-7,8-dihydropteridin-6-yl)methyl trihydrogen diphosphate + 4-aminobenzoate => diphosphate + dihydropteroate in the cytoplasm. Dihydropteroate synthase, encoded by AFR647C.
- 2-amino-6-(hydroxymethyl)-7,8-dihydropteridin-4-ol + 4-aminobenzoate => dihydropteroate in the cytoplasm. Dihydropteroate synthase, encoded by AFR647C.
- chorismate => pyruvate + 4-hydroxybenzoate in the cytoplasm. Anthranilate synthase component 1, encoded by ABR209W or AER446W.
- 4-hydroxybenzoate + all-trans-nonaprenyl diphosphate => 3-nonaprenyl-4-hydroxybenzoate + diphosphate in the cytoplasm. Hexaprenyl pyrophosphate synthetase, mitochondrial, encoded by AER004W or ABL022W or AGL231W or AAL115W or (AEL268W and ACR042C and AGR384C).
- 3-nonaprenyl-4-hydroxybenzoate => CO2 + 2-nonaprenylphenol in the cytoplasm. Phenylacrylic acid decarboxylase, no gene assigned.
- oxygen + 2-nonaprenylphenol => 2-nonaprenyl-6-hydroxyphenol in the cytoplasm. 2-octaprenylphenol hydroxylase, no gene assigned.
- all-trans-hexaprenyl diphosphate + 4-hydroxybenzoate => 3-hexaprenyl-4-hydroxybenzoate + diphosphate in the cytoplasm. Hexaprenyl pyrophosphate synthetase, mitochondrial, encoded by AER004W or ABL022W or AGL231W or AAL115W or (AEL268W and ACR042C and AGR384C).
- 3-hexaprenyl-4-hydroxybenzoate => 2-hexaprenylphenol + CO2 in the cytoplasm. Phenylacrylic acid decarboxylase, no gene assigned.
- 2-hexaprenylphenol + oxygen => 2-hexaprenyl-6-hydroxyphenol in the cytoplasm. 2-octaprenylphenol hydroxylase, no gene assigned.
- L-glutamine + chorismate => L-glutamate + pyruvate + anthranilate in the cytoplasm. Anthranilate synthase component 1, encoded by ABR209W or AER446W.
- glycerone phosphate + NADH => sn-glycerol 3-phosphate + NAD(+) in the cytoplasm. Glycerol-3-phosphate dehydrogenase [NAD+] 1, encoded by ADR311C.
- D-arabinose + NAD(+) => D-arabinono-1,4-lactone + NADH in the cytoplasm. D-arabinose dehydrogenase [NAD(P)+] heavy chain, encoded by AER401W.
- NAD(+) + (S)-dihydroorotate => NADH + orotate in the cytoplasm. dihydroorotate dehydrogenase, encoded by ACL035C.
- NAD(+) + D-sorbitol => D-fructose + NADH in the cytoplasm. Sorbitol dehydrogenase 1, encoded by ABR229C.
- ATP + D-fructose => ADP + beta-D-fructofuranose 6-phosphate in the cytoplasm. Hexokinase-1, encoded by AFR279C.
- Xylitol + NAD(+) => NADH + D-xylulose in the cytoplasm. xylitol dehydrogenase (D-xyulose-forming), encoded by ABR229C.
- ATP + D-xylulose => ADP + D-xylulose 5-phosphate in the cytoplasm. Xylulose kinase, encoded by AGR324C.
- D-ribulose 5-phosphate <=> D-xylulose 5-phosphate in the cytoplasm. Ribulose-phosphate 3-epimerase, encoded by AFL208C.
- 5,10-methylenetetrahydrofolate + NAD(+) => 5,10-methenyltetrahydrofolate + NADH in the cytoplasm. Methylenetetrahydrofolate dehydrogenase [NAD+], encoded by ADR214W.
- NAD(+) => NADH in the cytoplasm. Model-specific reaction, used to affect NADH levels by converting NAD+ to NADH, no gene assigned. Closed in the default model.
- NADH + L-1-pyrroline-3-hydroxy-5-carboxylate <=> NAD(+) + trans-4-hydroxy-L-proline in the cytoplasm. Pyrroline-5-carboxylate reductase, encoded by ABR168W.
- NAD(+) => nicotinamide + 5-deoxy-D-ribofuranos-5-yl-ADP in the cytoplasm. NAD+ nucleosidase, no gene assigned.
- nicotinamide + alpha-D-ribose 1-phosphate => phosphate + N-Ribosylnicotinamide in the cytoplasm. purine-nucleoside phosphorylase, encoded by AFR399W and AAL160W and ACR198W.
- ATP + N-Ribosylnicotinamide => ADP + nicotinamide mononucleotide in the cytoplasm. ribosylnicotinamide kinase, encoded by AGR342C.
- ATP + nicotinamide mononucleotide => diphosphate + NAD(+) in the cytoplasm. nicotinamide-nucleotide adenylyltransferase, encoded by AGR022C.
- ATP + NAD(+) => ADP + NADP(+) in the cytoplasm. NADH kinase POS5, mitochondrial, encoded by AFL063W or AFR361C.
- nicotinamide <=> NH3 + nicotinate in the cytoplasm. Nicotinamidase, encoded by AFR466C.
- 5-phospho-alpha-D-ribose 1-diphosphate + nicotinate => diphosphate + nicotinate D-ribonucleotide in the cytoplasm. Nicotinate phosphoribosyltransferase, encoded by ACR160C.
- ATP + nicotinate D-ribonucleotide => diphosphate + deamido-NAD(+) in the cytoplasm. Nicotinamide-nucleotide adenylyltransferase 1, encoded by AGR022C.
- NH3 + ATP + deamido-NAD(+) => AMP + diphosphate + NAD(+) in the cytoplasm. Glutamine-dependent NAD(+) synthetase, encoded by AGR358W.
- glycerone phosphate + iminoaspartate => phosphate + quinolinate in the cytoplasm. Quinolate synthase, no gene assigned.
- 5-phospho-alpha-D-ribose 1-diphosphate + quinolinate => CO2 + diphosphate + nicotinate D-ribonucleotide in the cytoplasm. Nicotinate-nucleotide pyrophosphorylase [carboxylating], encoded by AFR271W.
- ADP-ribose <=> D-ribose 5-phosphate + AMP in the cytoplasm. ADP-ribose ribophosphohydrolase, encoded by ADL342W.
- D-ribose 5-phosphate + ATP <=> AMP + 5-phospho-alpha-D-ribose 1-diphosphate in the cytoplasm. Ribose-phosphate pyrophosphokinase 1, encoded by ADR314C or AER083C or AGL080C or AGR371C.
- 5-phospho-alpha-D-ribose 1-diphosphate + xanthine => diphosphate + xanthosine 5'-phosphate in the cytoplasm. Xanthine phosphoribosyltransferase 1, encoded by ABL070C.
- xanthosine 5'-phosphate => phosphate + xanthosine in the cytoplasm. 5'-nucleotidase, no gene assigned.
- D-ribose 1-phosphate + xanthine <=> phosphate + xanthosine in the cytoplasm. Purine nucleoside phosphorylase, encoded by ACR198W.
- ATP + 5-phospho-alpha-D-ribose 1-diphosphate => diphosphate + 1-(5-phospho-D-ribosyl)-ATP in the cytoplasm. ATP phosphoribosyltransferase, encoded by ADL081C.
- 1-(5-phospho-D-ribosyl)-ATP => diphosphate + phosphoribosyl-AMP in the cytoplasm. Phosphoribosyl-ATP pyrophosphohydrolase, encoded by AFR703W.
- phosphoribosyl-AMP => 1-(5-phospho-D-ribosyl)-5-[(5-phospho-D-ribosylamino)methylideneamino]imidazole-4-carboxamide in the cytoplasm. Phosphoribosyl-AMP cyclohydrolase, encoded by AFR703W.
- 1-(5-phospho-D-ribosyl)-5-[(5-phospho-D-ribosylamino)methylideneamino]imidazole-4-carboxamide => 5-[(5-phospho-1-deoxy-D-ribulos-1-ylamino)methylideneamino]-1-(5-phospho-D-ribosyl)imidazole-4-carboxamide in the cytoplasm. 1-(5-phosphoribosyl)-5-[(5-phosphoribosylamino)methylideneamino] imidazole-4-carboxamide isomerase, encoded by ADL121W.
- L-glutamine + 5-[(5-phospho-1-deoxy-D-ribulos-1-ylamino)methylideneamino]-1-(5-phospho-D-ribosyl)imidazole-4-carboxamide => L-glutamate + 5-amino-1-(5-phospho-D-ribosyl)imidazole-4-carboxamide + D-erythro-1-(imidazol-4-yl)glycerol 3-phosphate in the cytoplasm. Imidazole glycerol phosphate synthase hisHF, encoded by AFL046W.
- D-erythro-1-(imidazol-4-yl)glycerol 3-phosphate => 3-(imidazol-4-yl)-2-oxopropyl phosphate in the cytoplasm. Imidazoleglycerol-phosphate dehydratase, encoded by ADL270C.
- guanine + 5-phospho-alpha-D-ribose 1-diphosphate => diphosphate + GMP in the cytoplasm. Hypoxanthine-guanine phosphoribosyltransferase, encoded by ABL070C.
- GMP + dATP <=> GDP + dADP in the cytoplasm. Guanylate kinase, encoded by AER309W.
- ATP + dADP <=> ADP + dATP in the cytoplasm. Nucleoside diphosphate kinase, encoded by ABR096C.
- ATP + dAMP <=> ADP + dADP in the cytoplasm. Adenylate kinase, dAMP kinase, no gene assigned.
- ATP + GMP <=> ADP + GDP in the cytoplasm. Guanylate kinase, encoded by AER309W.
- GMP => phosphate + guanosine in the cytoplasm. 5'-nucleotidase, no gene assigned.
- guanosine => guanine + D-ribose in the cytoplasm. Uridine nucleosidase, encoded by AFR399W.
- phosphate + deoxyguanosine <=> guanine + 2-deoxyribose 1-phosphate in the cytoplasm. Purine nucleoside phosphorylase, encoded by ACR198W.
- guanine + D-ribose 1-phosphate <=> phosphate + guanosine in the cytoplasm. Purine nucleoside phosphorylase, encoded by ACR198W.
- ATP + D-ribose => ADP + D-ribose 5-phosphate in the cytoplasm. Probable ribokinase, encoded by AFR626W.
- D-ribulose 5-phosphate => formate + 3,4-dihydroxy-2-butanone 4-phosphate in the cytoplasm. 3,4-Dihydroxy-2-butanone-4-phosphate synthase, encoded by ADR118C.
- 3,4-dihydroxy-2-butanone 4-phosphate + 4-(1-D-ribitylamino)-5-amino-2,6-dihydroxypyrimidine => phosphate + 6,7-dimethyl-8-(1-D-ribityl)lumazine in the cytoplasm. Riboflavin synthase alpha chain, encoded by AGR396W.
- 2 6,7-dimethyl-8-(1-D-ribityl)lumazine => 4-(1-D-ribitylamino)-5-amino-2,6-dihydroxypyrimidine + riboflavin in the cytoplasm. Riboflavine synthase, encoded by AGR241W.
- ATP + riboflavin => ADP + FMN in the cytoplasm. Riboflavin kinase, encoded by ABL109W.
- FMN + ATP => FAD + diphosphate in the cytoplasm. FAD synthetase, encoded by AER198W.
- CTP + dolichol => dolichyl phosphate + CDP in the cytoplasm. Dolichol kinase, encoded by ABR051C.
- CDP => phosphate + CMP in the cytoplasm. nucleoside-diphosphatase (UDP), encoded by ADR006W.
- CDP + ATP <=> ADP + CTP in the cytoplasm. Nucleoside diphosphate kinase, encoded by ABR096C.
- CTP => phosphate + CDP in the cytoplasm. nucleoside-diphosphatase (UDP), encoded by ADR006W.
- CDP + thioredoxin dithiol => thioredoxin disulfide + dCDP in the cytoplasm. Ribonucleoside-diphosphate reductase large chain 1, encoded by ACR155W or ADL057W.
- NADPH + thioredoxin disulfide => NADP(+) + thioredoxin dithiol in the cytoplasm. Thioredoxin reductase 1, encoded by ACL109C and ACL131W.
- ATP + thioredoxin dithiol => thioredoxin disulfide + dATP in the cytoplasm. Ribonucleoside-triphosphate reductase, encoded by ACL131W.
- GTP + thioredoxin dithiol => thioredoxin disulfide + dGTP in the cytoplasm. Ribonucleoside-triphosphate reductase, encoded by ACL131W.
- ATP + dGDP <=> ADP + dGTP in the cytoplasm. Nucleoside diphosphate kinase, encoded by ABR096C.
- dGTP => 3 phosphate + deoxyguanosine in the cytoplasm. Nucleoside triphosphatase, no gene assigned.
- CTP + thioredoxin dithiol => dCTP + thioredoxin disulfide in the cytoplasm. Ribonucleoside-triphosphate reductase, encoded by ACL131W.
- ATP + dCDP <=> ADP + dCTP in the cytoplasm. Nucleoside diphosphate kinase, encoded by ABR096C.
- dCTP <=> NH3 + dUTP in the cytoplasm. Deoxycytidylate deaminase, encoded by AFR023W.
- dUTP => dUMP + diphosphate in the cytoplasm. Deoxyuridine 5'-triphosphate nucleotidohydrolase, encoded by AGR249C.
- dCMP <=> NH3 + dUMP in the cytoplasm. Deoxycytidylate deaminase, encoded by AFR023W.
- dUMP => phosphate + deoxyuridine in the cytoplasm. 5'-nucleotidase, no gene assigned.
- ATP + deoxyuridine => ADP + dUMP in the cytoplasm. Thymidine (deoxyuridine) kinase, no gene assigned.
- dUMP + 5,10-methylenetetrahydrofolate => dTMP + dihydrofolate in the cytoplasm. Thymidylate synthase, encoded by ADR219C.
- dTMP => phosphate + thymidine in the cytoplasm. 5'-nucleotidase, no gene assigned.
- ATP + thymidine => ADP + dTMP in the cytoplasm. Thymidine (deoxyuridine) kinase, no gene assigned.
- dTMP + ATP <=> ADP + dTDP in the cytoplasm. Thymidylate kinase, encoded by AFR369W.
- dTDP + ATP <=> ADP + dTTP in the cytoplasm. Nucleoside diphosphate kinase, encoded by ABR096C.
- dUMP + ATP <=> ADP + dUDP in the cytoplasm. Uridylate kinase, encoded by ACR170C.
- ATP + dUDP <=> ADP + dUTP in the cytoplasm. Nucleoside diphosphate kinase, encoded by ABR096C.
- UTP + thioredoxin dithiol => dUTP + thioredoxin disulfide in the cytoplasm. Ribonucleoside-triphosphate reductase, encoded by ACL131W.
- ADP + thioredoxin dithiol => thioredoxin disulfide + dADP in the cytoplasm. Ribonucleoside-diphosphate reductase large chain 1, encoded by ACR155W or ADL057W or ACR155W or (ADL057W and AAL136C).
- GDP + thioredoxin dithiol => thioredoxin disulfide + dGDP in the cytoplasm. Ribonucleoside-diphosphate reductase large chain 1, encoded by ACR155W or ADL057W.
- ATP + dGMP <=> ADP + dGDP in the cytoplasm. Guanylate kinase, encoded by AER309W.
- UDP + thioredoxin dithiol => thioredoxin disulfide + dUDP in the cytoplasm. Ribonucleoside-diphosphate reductase large chain 1, encoded by ACR155W or ADL057W.
- 3'-phospho-5'-adenylyl sulfate + thioredoxin dithiol => sulfite + adenosine 3',5'-bisphosphate + thioredoxin disulfide in the cytoplasm. Phosphoadenosine phosphosulfate reductase, encoded by AEL259W.
- adenosine 3',5'-bisphosphate => phosphate + AMP in the cytoplasm. 3'(2'),5'-bisphosphate nucleotidase, encoded by AEL088C.
- dCMP + ATP <=> ADP + dCDP in the cytoplasm. Cytidylate kinase, no gene assigned.
- CMP + ATP <=> ADP + CDP in the cytoplasm. Cytidylate kinase, no gene assigned.
- CTP + ethanolamine phosphate => CDP-ethanolamine + diphosphate in the cytoplasm. Ethanolamine-phosphate cytidylyltransferase, encoded by AFR504W.
- CTP + (R)-mevalonate => (R)-5-phosphomevalonate + CDP in the cytoplasm. Mevalonate kinase, encoded by AER335W.
- (R)-5-phosphomevalonate + ATP => ADP + (R)-5-diphosphomevalonate in the cytoplasm. Phosphomevalonate kinase, encoded by AER354W.
- (R)-5-diphosphomevalonate + ATP => ADP + phosphate + CO2 + isopentenyl diphosphate in the cytoplasm. Diphosphomevalonate decarboxylase, encoded by AGL232C.
- isopentenyl diphosphate <=> dimethylallyl diphosphate in the cytoplasm. Isopentenyl-diphosphate Delta-isomerase, encoded by ADL268C.
- dimethylallyl diphosphate + isopentenyl diphosphate => geranyl diphosphate + diphosphate in the cytoplasm. Dimethylallyltranstransferase, encoded by AEL122W.
- 7 isopentenyl diphosphate + geranyl diphosphate => all-trans-nonaprenyl diphosphate + 7 diphosphate in the cytoplasm. Geranyltranstransferase, encoded by AEL122W.
- isopentenyl diphosphate + geranyl diphosphate => 2-trans,6-trans-farnesyl diphosphate + diphosphate in the cytoplasm. Geranyltranstransferase, encoded by AEL122W.
- 2 2-trans,6-trans-farnesyl diphosphate => presqualene diphosphate + diphosphate in the cytoplasm. Squalene synthetase, encoded by AFR444C.
- presqualene diphosphate + NADPH => squalene + diphosphate + NADP(+) in the cytoplasm. Squalene synthetase, encoded by AFR444C.
- oxygen + squalene + NADPH => (S)-2,3-epoxysqualene + NADP(+) in the cytoplasm. Squalene monooxygenase, encoded by AAL141C.
- (S)-2,3-epoxysqualene => lanosterol in the cytoplasm. Lanosterol synthase, encoded by AGR351W.
- 3 oxygen + lanosterol + 3 NADPH => 4,4-dimethylcholesta-8,14,24-trienol + 3 NADP(+) in the cytoplasm. Cytochrome P450 51, encoded by ADR162W.
- 4,4-dimethylcholesta-8,14,24-trienol + NADPH => 4,4-dimethylzymosterol + NADP(+) in the cytoplasm. C-14 sterol reductase, encoded by AFR346W.
- 3 oxygen + 4,4-dimethylzymosterol => intermediate methylzymosterol I in the cytoplasm. C-4 methylsterol oxidase, encoded by AFR572W.
- intermediate methylzymosterol I => CO2 + intermediate methylzymosterol II in the cytoplasm. Sterol-4-alpha-carboxylate 3-dehydrogenase, decarboxylating, encoded by AFR001W.
- intermediate methylzymosterol II + NADPH => 4alpha-methylzymosterol + NADP(+) in the cytoplasm. 3-keto-steroid reductase, encoded by AGR068W.